Model Exported from COBRA Toolbox (emilpaulitz/PCM): MetaCyc:mevalonate pathway I (eukaryotes and bacteria)
Organism: an organism or community that the file does not name
3 reactions and 15 genes.

- [PR0101] Isopentenyl_diphosphate <=> Dimethylallyl_diphosphate in the chloroplast. isopentenyl-diphosphate Delta3-Delta2-isomerase (EC 5.3.3.2), encoded by lcl_NC_055988.1_prot_XP_042456863.1_1482 or lcl_NC_055989.1_prot_XP_042462088.1_1449 or lcl_NC_055992.1_prot_XP_042375600.1_696 or lcl_NC_055993.1_prot_XP_042381746.1_642.
- 2 [FA0705] CoA 2:0 [Acetyl coenzyme A] + 4 H+, proton <=> CoA + Acetoacetyl-CoA in the chloroplast. acetyl-CoA:acetyl-CoA C-acetyltransferase (EC 2.3.1.16, 2.3.1.9), encoded by lcl_NC_056004.1_prot_XP_042441517.1_2298 or lcl_NC_056004.1_prot_XP_042441518.1_2299 or lcl_NC_056005.1_prot_XP_042444457.1_2181 or lcl_NC_056005.1_prot_XP_042444458.1_2182 or lcl_NC_056006.1_prot_XP_042447370.1_177 or lcl_NC_056007.1_prot_XP_042449815.1_173 or lcl_NC_056007.1_prot_XP_042449816.1_174 or lcl_NC_056007.1_prot_XP_042449817.1_175. Evidence and GPR from Uniprot or BRENDA
- H2O, water + [FA0705] CoA 2:0 [Acetyl coenzyme A] + Acetoacetyl-CoA => CoA + (S)-3-Hydroxy-3-methylglutaryl-CoA in the chloroplast. acetyl-CoA:acetoacetyl-CoA C-acetyltransferase (thioester-hydrolysing, carboxymethyl-forming) (EC 2.3.3.10), encoded by Potri.003G120300 or Potri.001G111700 or Potri.003G120400. Evidence and GPR from Uniprot or BRENDA